purine deoxyribonucleosides salvage in an organism or community that the file does not name
Subsystem of C_comes_ATCC27758 (cumbof/muODE), a genome-scale metabolic model of an organism or community that the file does not name. It holds 15 reactions and 3 genes.

1. ATP:2'-deoxy-5-hydroxymethylcytidine-5'-diphosphate phosphotransferase (rxn00107_c0), EC 2.7.4.6
   ATP + 2'-Deoxy-5-hydroxymethylcytidine-5'-diphosphate ⇌ ADP + 2'-Deoxy-5-hydroxymethylcytidine-5'-triphosphate  (cytosol)
   Genes: NZ_DS499533_1_25

2. ATP:UDP phosphotransferase (rxn00117_c0), EC 2.7.4.6
   ATP + UDP ⇌ ADP + UTP  (cytosol)
   Genes: NZ_DS499533_1_25

3. ATP:GDP phosphotransferase (rxn00237_c0), EC 2.7.4.6
   ATP + GDP ⇌ ADP + GTP  (cytosol)
   Genes: NZ_DS499533_1_25

4. ATP:nucleoside-diphosphate phosphotransferase (rxn00238_c0), EC 2.7.4.6
   ATP + NDP ⇌ ADP + NTP  (cytosol)
   Genes: NZ_DS499533_1_25

5. ATP:CDP phosphotransferase (rxn00409_c0), EC 2.7.4.6
   ATP + CDP ⇌ ADP + CTP  (cytosol)
   Genes: NZ_DS499533_1_25

6. ATP:IDP phosphotransferase (rxn00515_c0), EC 2.7.4.6
   ATP + IDP ⇌ ADP + ITP  (cytosol)
   Genes: NZ_DS499533_1_25

7. ATP:dAMP phosphotransferase (rxn01127_c0), EC 2.7.4.3
   H+ + ATP + dAMP ⇌ ADP + dADP  (cytosol)
   Genes: NZ_DS499533_1_25

8. ATP:dADP phosphotransferase (rxn00839_c0), EC 2.7.4.6
   ATP + dADP ⇌ ADP + dATP  (cytosol)
   Genes: NZ_DS499533_1_25

9. ATP:(d)GMP phosphotransferase (rxn01509_c0), EC 2.7.4.8
   H+ + ATP + dGMP ⇌ ADP + dGDP  (cytosol)
   Genes: NZ_DS499547_1_89

10. ATP:dGDP phosphotransferase (rxn01353_c0), EC 2.7.4.6
   ATP + dGDP ⇌ ADP + dGTP  (cytosol)
   Genes: NZ_DS499533_1_25

11. ATP:dTDP phosphotransferase (rxn01512_c0), EC 2.7.4.6
   ATP + dTDP ⇌ ADP + TTP  (cytosol)
   Genes: NZ_DS499533_1_25

12. ATP:dCDP phosphotransferase (rxn01673_c0), EC 2.7.4.6
   ATP + dCDP ⇌ ADP + dCTP  (cytosol)
   Genes: NZ_DS499533_1_25

13. ATP:dUDP phosphotransferase (rxn01678_c0), EC 2.7.4.6
   ATP + dUDP ⇌ ADP + dUTP  (cytosol)
   Genes: NZ_DS499533_1_25

14. ATP:dIDP phosphotransferase (rxn02517_c0), EC 2.7.4.6
   ATP + dIDP ⇌ ADP + dITP  (cytosol)
   Genes: NZ_DS499533_1_25

15. ATP:deoxynucleoside-phosphate phosphotransferase (rxn06630_c0), EC 2.7.4.25, 2.7.4.14, 2.7.4.13
   ATP + Deoxynucleoside phosphate ⇌ ADP + Deoxynucleoside diphosphate  (cytosol)
   Genes: NZ_DS499549_1_25

Genes: NZ_DS499533_1_25, NZ_DS499547_1_89, NZ_DS499549_1_25